blankName (SysBioChalmers/Yarrowia_Multifactor): Transport, envelope
Organism: Yarrowia lipolytica CLIB122
42 reactions.

- ATP [cytoplasm] → ATP [cell envelope]. ATP transport, cytoplasm-cell envelope, no gene assigned.
- ATP [cell envelope] → ATP [cytoplasm]. ATP transport, cytoplasm-cell envelope (reversible), no gene assigned.
- ADP [cytoplasm] → ADP [cell envelope]. ADP transport, cytoplasm-cell envelope, no gene assigned.
- ADP [cell envelope] → ADP [cytoplasm]. ADP transport, cytoplasm-cell envelope (reversible), no gene assigned.
- H2O [cytoplasm] → H2O [cell envelope]. H2O transport, cytoplasm-cell envelope, no gene assigned.
- H2O [cell envelope] → H2O [cytoplasm]. H2O transport, cytoplasm-cell envelope (reversible), no gene assigned.
- phosphate [cytoplasm] → phosphate [cell envelope]. phosphate transport, cytoplasm-cell envelope, no gene assigned.
- phosphate [cell envelope] → phosphate [cytoplasm]. phosphate transport, cytoplasm-cell envelope (reversible), no gene assigned.
- (1-3)-beta-D-glucan [cell envelope] → (1-3)-beta-D-glucan [cytoplasm]. (1-3)-beta-D-glucan transport, no gene assigned.
- (1-3)-beta-D-glucan [cytoplasm] → (1-3)-beta-D-glucan [cell envelope]. (1-3)-beta-D-glucan transport (reversible), no gene assigned.
- choline [cell envelope] → choline [cytoplasm]. choline transport, no gene assigned.
- choline [cytoplasm] → choline [cell envelope]. choline transport (reversible), no gene assigned.
- ergosterol [cytoplasm] → ergosterol [cell envelope]. ergosterol transport, no gene assigned.
- ergosterol [cell envelope] → ergosterol [cytoplasm]. ergosterol transport (reversible), no gene assigned.
- zymosterol [cell envelope] → zymosterol [cytoplasm]. zymosterol transport, no gene assigned.
- zymosterol [cytoplasm] → zymosterol [cell envelope]. zymosterol transport (reversible), no gene assigned.
- H+_p+1 [cytoplasm] → H+_p+1 [cell envelope]. H+ transport, cytoplasm-cell envelope, no gene assigned.
- H+_p+1 [cell envelope] → H+_p+1 [cytoplasm]. H+ transport, cytoplasm-cell envelope (reversible), no gene assigned.
- sn-glycero-3-phosphocholine [cell envelope] → sn-glycero-3-phosphocholine [cytoplasm]. sn-glycero-3-phosphocholine transport, cell envelope-cytoplasm, no gene assigned.
- sn-glycero-3-phosphocholine [cytoplasm] → sn-glycero-3-phosphocholine [cell envelope]. sn-glycero-3-phosphocholine transport, cell envelope-cytoplasm (reversible), no gene assigned.
- 1-(sn-glycero-3-phospho)-1D-myo-inositol [cell envelope] → 1-(sn-glycero-3-phospho)-1D-myo-inositol [cytoplasm]. 1-(sn-glycero-3-phospho)-1D-myo-inositol transport, cell envelope-cytoplasm, no gene assigned.
- 1-(sn-glycero-3-phospho)-1D-myo-inositol [cytoplasm] → 1-(sn-glycero-3-phospho)-1D-myo-inositol [cell envelope]. 1-(sn-glycero-3-phospho)-1D-myo-inositol transport, cell envelope-cytoplasm (reversible), no gene assigned.
- palmitate [cell envelope] → palmitate [cytoplasm]. palmitate transport, cell envelope-cytoplasm, no gene assigned.
- palmitate [cytoplasm] → palmitate [cell envelope]. palmitate transport, cell envelope-cytoplasm (reversible), no gene assigned.
- palmitoleate [cell envelope] → palmitoleate [cytoplasm]. palmitoleate transport, cell envelope-cytoplasm, no gene assigned.
- palmitoleate [cytoplasm] → palmitoleate [cell envelope]. palmitoleate transport, cell envelope-cytoplasm (reversible), no gene assigned.
- stearate [cell envelope] → stearate [cytoplasm]. stearate transport, cell envelope-cytoplasm, no gene assigned.
- stearate [cytoplasm] → stearate [cell envelope]. stearate transport, cell envelope-cytoplasm (reversible), no gene assigned.
- oleate [cell envelope] → oleate [cytoplasm]. oleate transport, cell envelope-cytoplasm, no gene assigned.
- oleate [cytoplasm] → oleate [cell envelope]. oleate transport, cell envelope-cytoplasm (reversible), no gene assigned.
- icosanoyl-CoA [cell envelope] → icosanoyl-CoA [cytoplasm]. icosanoyl-CoA transport, cell envelope-cytoplasm, no gene assigned.
- icosanoyl-CoA [cytoplasm] → icosanoyl-CoA [cell envelope]. icosanoyl-CoA transport, cell envelope-cytoplasm (reversible), no gene assigned.
- docosanoyl-CoA [cell envelope] → docosanoyl-CoA [cytoplasm]. docosanoyl-CoA transport, cell envelope-cytoplasm, no gene assigned.
- docosanoyl-CoA [cytoplasm] → docosanoyl-CoA [cell envelope]. docosanoyl-CoA transport, cell envelope-cytoplasm (reversible), no gene assigned.
- tetracosanoyl-CoA [cell envelope] → tetracosanoyl-CoA [cytoplasm]. tetracosanoyl-CoA transport, cell envelope-cytoplasm, no gene assigned.
- tetracosanoyl-CoA [cytoplasm] → tetracosanoyl-CoA [cell envelope]. tetracosanoyl-CoA transport, cell envelope-cytoplasm (reversible), no gene assigned.
- hexacosanoyl-CoA [cell envelope] → hexacosanoyl-CoA [cytoplasm]. hexacosanoyl-CoA transport, cell envelope-cytoplasm, no gene assigned.
- hexacosanoyl-CoA [cytoplasm] → hexacosanoyl-CoA [cell envelope]. hexacosanoyl-CoA transport, cell envelope-cytoplasm (reversible), no gene assigned.
- 1-phosphatidyl-1D-myo-inositol 4,5-bisphosphate [cell envelope] → 1-phosphatidyl-1D-myo-inositol 4,5-bisphosphate [cytoplasm]. 1-phosphatidyl-1D-myo-inositol 4,5-bisphosphate transport, cell envelope-cytoplasm, no gene assigned.
- 1-phosphatidyl-1D-myo-inositol 4,5-bisphosphate [cytoplasm] → 1-phosphatidyl-1D-myo-inositol 4,5-bisphosphate [cell envelope]. 1-phosphatidyl-1D-myo-inositol 4,5-bisphosphate transport, cell envelope-cytoplasm (reversible), no gene assigned.
- 1-phosphatidyl-1D-myo-inositol 4-phosphate [cell envelope] → 1-phosphatidyl-1D-myo-inositol 4-phosphate [cytoplasm]. 1-phosphatidyl-1D-myo-inositol 4-phosphate transport, cell envelope-cytoplasm, no gene assigned.
- 1-phosphatidyl-1D-myo-inositol 4-phosphate [cytoplasm] → 1-phosphatidyl-1D-myo-inositol 4-phosphate [cell envelope]. 1-phosphatidyl-1D-myo-inositol 4-phosphate transport, cell envelope-cytoplasm (reversible), no gene assigned.